One subsystem of Holdemania_0 (cgj-tang/MAMBO_MCMC_run), a genome-scale metabolic model of an organism or community that the file does not name: 7 reactions and 5 genes.
The model file names no subsystems; reactions are grouped by the subsystem or pathway that their identifiers have in BiGG, VMH, KEGG or MetaCyc, so a group may be only a fragment of its pathway.

- ATP + Formate + Tetrahydrofolate <=> ADP + Phosphate + 10-Formyltetrahydrofolate in the cytosol_0. Formate:tetrahydrofolate ligase (ADP-forming) (EC 6.3.4.3), encoded by kb|g.2177.peg.3512.
- H2O + 5-10-Methenyltetrahydrofolate <=> H+ + 10-Formyltetrahydrofolate in the cytosol_0. 5,10-Methenyltetrahydrofolate 5-hydrolase(decyclizing) (EC 3.5.4.9), encoded by ((kb|g.2177.peg.602) and (kb|g.2177.peg.602)) or (kb|g.2177.peg.3512).
- NADP + 5-10-Methylenetetrahydrofolate <=> NADPH + 5-10-Methenyltetrahydrofolate in the cytosol_0. 5,10-methylenetetrahydrofolate:NADP+ oxidoreductase (EC 1.5.1.5), encoded by (kb|g.2177.peg.602) and (kb|g.2177.peg.602).
- ATP + 5-Formyltetrahydrofolate => ADP + Phosphate + 5-10-Methenyltetrahydrofolate in the cytosol_0. 5-Formyltetrahydrofolate cyclo-ligase (ADP-forming) (EC 6.3.3.2), encoded by kb|g.2177.peg.689.
- NADP + Tetrahydrofolate <=> NADPH + H+ + Dihydrofolate in the cytosol_0. 5,6,7,8-Tetrahydrofolate:NADP+ oxidoreductase (EC 1.5.1.3), encoded by (kb|g.2177.peg.1903) or (kb|g.2177.peg.443).
- NADP + Dihydrofolate <=> NADPH + H+ + Folate in the cytosol_0. Dihydrofolate:NADP+ oxidoreductase (EC 1.5.1.3), encoded by (kb|g.2177.peg.1903) or (kb|g.2177.peg.443).
- NADPH + H+ + 5-10-Methylenetetrahydrofolate => NADP + 5-Methyltetrahydrofolate in the cytosol_0. 5-methyltetrahydrofolate:NADP+ oxidoreductase (EC 1.5.1.20), encoded by unknown gene.

Subsystem: One carbon pool by folate